2014_09_30_model_FIRST_GENERAL (marichards/methanococcus): Transport
Organism: an organism or community that the file does not name
46 reactions and 67 genes.
The model file names no subsystems; reactions are grouped by the subsystem or pathway that their identifiers have in BiGG, VMH, KEGG or MetaCyc, so a group may be only a fragment of its pathway.

reaction | equation | compartment | EC | gene rule | PMID
rxn05145_c0: Orthophosphate-ABC transport | H2O [cytosol] + ATP [cytosol] + Phosphate [extracellular space] → H [cytosol] + 2 Phosphate [cytosol] + ADP [cytosol] | several | 3.6.3.27, 3.A.1.7.-, 7.3.2.1 | mmp1098 and (mmp0345 or mmp1095) and mmp1097 and mmp1096 | -
rxn05596_c0: potassium transport out via proton antiport | H [extracellular space] + K [cytosol] ⇌ H [cytosol] + K [extracellular space] | several | 2.A.37.-.- | mmp1430 or mmp1599 | -
rxn05171_c0: Nitrate-ABC transport | H2O [cytosol] + ATP [cytosol] + Nitrate [extracellular space] → H [cytosol] + Phosphate [cytosol] + ADP [cytosol] + Nitrate [cytosol] | several | 3.6.3.26, 7.3.2.e | mmp1260 | -
rxn05221_c0: Na+:proline symport | Na [extracellular space] + L-Proline [extracellular space] ⇌ Na [cytosol] + L-Proline [cytosol] | several | - | (mmp1700 or mmp0220) or mmp0221 | -
rxn05313_c0: PIt8 | Phosphate [extracellular space] + 3 Na [extracellular space] ⇌ Phosphate [cytosol] + 3 Na [cytosol] | several | 2.A.58.-.- | mmp0666 | -
rxn05209_c0: Proton sodium antiport | 2 H [cytosol] + Na [extracellular space] ⇌ 2 H [extracellular space] + Na [cytosol] | several | - | mmp0864 or ((mmp0679 or mmp0587 or mmp0707)) or (mmp0679 or mmp0587 or mmp0707) | -
rxn05215_c0: L-Alanine permease | Na [extracellular space] + L-Alanine [extracellular space] ⇌ L-Alanine [cytosol] + Na [cytosol] | several | - | mmp1511 | -
rxn13660_c0: D-Alanine permease | Na [extracellular space] + D-Alanine [extracellular space] ⇌ D-Alanine [cytosol] + Na [cytosol] | several | - | mmp1511 | -
rxn05165_c0: L-Proline-ABC transport | H2O [cytosol] + ATP [cytosol] + L-Proline [extracellular space] → H [cytosol] + Phosphate [cytosol] + ADP [cytosol] + L-Proline [cytosol] | several | 3.6.3.22 | mmp0868 or mmp0866 | -
rxn05172_c0: Taurine-ABC transport | H2O [cytosol] + ATP [cytosol] + Taurine [extracellular space] → H [cytosol] + Phosphate [cytosol] + ADP [cytosol] + Taurine [cytosol] | several | 3.6.3.36, 3.A.1.17.- | mmp1260 | -
rxn05155_c0: L-Glutamine-ABC transport | H2O [cytosol] + ATP [cytosol] + L-Glutamine [extracellular space] → H [cytosol] + Phosphate [cytosol] + ADP [cytosol] + L-Glutamine [cytosol] | several | 3.6.3.21, 7.4.2.1 | mmp1224 | -
rxn05181_c0: Betaine-ABC transport | H2O [cytosol] + ATP [cytosol] + BET [extracellular space] → H [cytosol] + Phosphate [cytosol] + ADP [cytosol] + BET [cytosol] | several | 3.A.1.12.- | mmp0868 or mmp0866 | -
rxn05201_c0: Hypoxanthine ion-coupled transport | H [extracellular space] + HYXN [extracellular space] ⇌ H [cytosol] + HYXN [cytosol] | several | - | mmp0689 | -
rxn05555_c0: iron (II) transport via ABC system | H2O [cytosol] + ATP [cytosol] + Fe2 [extracellular space] → H [cytosol] + Phosphate [cytosol] + ADP [cytosol] + Fe2 [cytosol] | several | - | mmp0630 | -
rxn10473_c0: chlorideion transport out via diffusion | Cl- [extracellular space] ⇌ Cl- [cytosol] | several | - | - | -
rxn05559_c0: formate transport in via proton symport | H [extracellular space] + Formate [extracellular space] ⇌ H [cytosol] + Formate [cytosol] | several | - | mmp1301 | -
rxn05527_c0: cytosine transport in via proton symport | H [extracellular space] + Cytosine [extracellular space] ⇌ H [cytosol] + Cytosine [cytosol] | several | - | mmp0789 | -
rxn05651_c0: sulfate transport in via proton symport | H [extracellular space] + Sulfate [extracellular space] ⇌ H [cytosol] + Sulfate [cytosol] | several | 2.A.53.-.- | mmp0529 or mmp0663 | -
rxn05197_c0: Uracil ion-coupled transport | H [extracellular space] + Uracil [extracellular space] ⇌ H [cytosol] + Uracil [cytosol] | several | 2.A.40.-.- | mmp0681 | -
rxn10474_c0: cobalt transport in/out via permease (no H+) | Co2 [cytosol] ⇌ Co2 [extracellular space] | several | - | mmp0711 or mmp1108 | -
rxn05177_c0: Thiamin-ABC transport | H2O [cytosol] + ATP [cytosol] + Thiamin [extracellular space] → H [cytosol] + Phosphate [cytosol] + ADP [cytosol] + Thiamin [cytosol] | several | 7.6.2.p | mmp0110 or mmp1518 | -
rxn05667_c0: Urea transport via facilitate diffusion | Urea [extracellular space] ⇌ Urea [cytosol] | several | - | - | -
rxn05195_c0: Fe3+-ABC transport | H2O [cytosol] + ATP [cytosol] + fe3 [extracellular space] → H [cytosol] + Phosphate [cytosol] + ADP [cytosol] + fe3 [cytosol] | several | 3.6.3.30, 7.2.2.e | - | -
rxn05319_c0: H2Ot5 | H2O [cytosol] → H2O [extracellular space] | several | - | - | -
rxn05467_c0: CO2 transport via diffusion | CO2 [extracellular space] ⇌ CO2 [cytosol] | several | - | - | -
rxn05468_c0: O2 transport via diffusion | O2 [extracellular space] ⇌ O2 [cytosol] | several | - | - | -
rxn13918_c0: zinc transport out via ABC system | H [cytosol] + Phosphate [cytosol] + ADP [cytosol] + Zn2 [extracellular space] → H2O [cytosol] + ATP [cytosol] + Zn2 [cytosol] | several | 3.6.3.5, 7.2.2.j | - | -
rxn13160_c0: Fatty acid permease | ddca [extracellular space] → ddca [cytosol] | several | - | - | -
rxn10181_c0: NMN permease | Nicotinamide_ribonucleotide [extracellular space] → Nicotinamide_ribonucleotide [cytosol] | several | - | - | -
rxn05255_c0: FOLt | H [extracellular space] + Folate [extracellular space] → H [cytosol] + Folate [cytosol] | several | - | - | -
rxn10481_c0: Copper transport via ABC system | H2O [cytosol] + ATP [cytosol] + Cu2 [extracellular space] → H [cytosol] + Phosphate [cytosol] + ADP [cytosol] + Cu2 [cytosol] | several | - | mmp1165 | -
rxn09659_c0: spermine irreversible uniport | Spermine [extracellular space] → Spermine [cytosol] | several | - | - | -
rxn05618_c0: manganese transport in via proton symport | H [extracellular space] + Mn2 [extracellular space] → H [cytosol] + Mn2 [cytosol] | several | 2.A.55.-.- | - | -
rxn05513_c0: calcium efflux  via ABC system | H [cytosol] + Phosphate [cytosol] + ADP [cytosol] + Ca2 [extracellular space] → H2O [cytosol] + ATP [cytosol] + Ca2 [cytosol] | several | 3.6.3.-, 3.6.3.8, 7.2.2.h | - | -
rxn13781_c0: Dephospho-CoA transporter | 2 H [extracellular space] + Dephospho-CoA [extracellular space] → 2 H [cytosol] + Dephospho-CoA [cytosol] | several | - | - | -
rxn09668_c0: Octadecenoate (n-C18:1) transport in via uniport | octadecenoate [extracellular space] → octadecenoate [cytosol] | several | - | - | -
rxn12664_c0: Menaquinone transport | Menaquinone_7 [extracellular space] → Menaquinone_7 [cytosol] | several | - | - | -
rxn10449_c0: Cobinamide transport via ABC system | H2O [cytosol] + ATP [cytosol] + Cobinamide [extracellular space] → H [cytosol] + Phosphate [cytosol] + ADP [cytosol] + Cobinamide [cytosol] | several | 7.6.2.g | - | -
rxn10161_c0: Octadecanoate transport via proton symport | H [extracellular space] + Octadecanoate (n-C18:0) [extracellular space] → H [cytosol] + Octadecanoate (n-C18:0) [cytosol] | several | - | - | -
rxn09677_c0: oxidized glutathione irreversible uniport | Oxidized_glutathione [extracellular space] → Oxidized_glutathione [cytosol] | several | - | - | -
rxn10163_c0: Tetradecanoate transport via proton symport | H [extracellular space] + Myristic_acid [extracellular space] → H [cytosol] + Myristic_acid [cytosol] | several | - | - | -
rxn05466_c0: Ammonia transport via diffusion | NH3 [extracellular space] → NH3 [cytosol] | several | - | mmp0068 and mmp0065 | -
Eha/Ehb | Oxidizedferredoxin [cytosol] + 2 Na [extracellular space] + H2 [cytosol] → 2 H [cytosol] + Reducedferredoxin [cytosol] + 2 Na [cytosol] | several | - | (mmp1448 and mmp1449 and mmp1450 and mmp1451 and mmp1452 and mmp1453 and mmp1454 and mmp1455 and mmp1456 and mmp1457 and mmp1458 and mmp1459 and mmp1460 and mmp1461 and mmp1462 and mmp1463 and mmp1464 and mmp1465 and mmp1466 and mmp1467) or (mmp1621 and mmp1622 and mmp1623 and mmp1624 and mmp1625 and mmp1626 and mmp1627 and mmp1628 and mmp1629 and mmp1073 and mmp1074 and mmp1469 and mmp0400) | -
ACT: Acetate transport | Acetate [extracellular space] ⇌ Acetate [cytosol] | several | - | - | -
rxn05616_c0: magnesium transport in/out via permease (no H+) | Mg [cytosol] ⇌ Mg [extracellular space] | several | 1.A.35.-.- | mmp0711 or mmp1108 | -
rxn10571_c0: magnesium transport via ABC system | H2O [cytosol] + Mg [extracellular space] + ATP [cytosol] → H [cytosol] + Mg [cytosol] + Phosphate [cytosol] + ADP [cytosol] | several | 3.6.3.2, 7.2.2.m | - | -

Genes: mmp0711, mmp1108, mmp1098, mmp0345, mmp1095, mmp1097, mmp1096, mmp1430, mmp1599, mmp1260, mmp1700, mmp0220, mmp0221, mmp0868, mmp0866, mmp0666, mmp1224, mmp0689, mmp0630, mmp1301, mmp0789, mmp0529, mmp0663, mmp0864, mmp0679, mmp0587, mmp0707, mmp0681, mmp0110, mmp1518, mmp1165, mmp0068, mmp0065, mmp1448, mmp1449, mmp1450, mmp1451, mmp1452, mmp1453, mmp1454, mmp1455, mmp1456, mmp1457, mmp1458, mmp1459, mmp1460, mmp1461, mmp1462, mmp1463, mmp1464, mmp1465, mmp1466, mmp1467, mmp1621, mmp1622, mmp1623, mmp1624, mmp1625, mmp1626, mmp1627, mmp1628, mmp1629, mmp1073, mmp1074, mmp1469, mmp0400, mmp1511